# Cardiolipin Biosynthesis CL(18:2(9Z,12Z)/20:4(5Z,8Z,11Z,14Z)/20:5(5Z,8Z,11Z,14Z,17Z)/20:2(11Z,14Z)) (SMP0658278)

Organism: Rattus norvegicus
Category: Metabolite Pathway / Metabolic

## Description
Cardiolipin (CL) is an important component of the inner mitochondrial membrane where it constitutes about 20% of the total lipid composition. It is essential for the optimal function of numerous enzymes that are involved in mitochondrial energy metabolism (Wikipedia). Cardiolipin biosynthesis occurs mainly in the mitochondria, but there also exists an alternative synthesis route for CDP-diacylglycerol that takes place in the endoplasmic reticulum. This second route may supplement this pathway. All membrane-localized enzymes are coloured dark green in the image. First, dihydroxyacetone phosphate (or glycerone phosphate) from glycolysis is used by the cytosolic enzyme glycerol-3-phosphate dehydrogenase [NAD(+)] to synthesize sn-glycerol 3-phosphate. Second, the mitochondrial outer membrane enzyme glycerol-3-phosphate acyltransferase esterifies an acyl-group to the sn-1 position of sn-glycerol 3-phosphate to form 1-acyl-sn-glycerol 3-phosphate (lysophosphatidic acid or LPA). Third, the enzyme 1-acyl-sn-glycerol-3-phosphate acyltransferase converts LPA into phosphatidic acid (PA or 1,2-diacyl-sn-glycerol 3-phosphate) by esterifying an acyl-group to the sn-2 position of the glycerol backbone. PA is then transferred to the inner mitochondrial membrane to continue cardiolipin synthesis. Fourth, magnesium-dependent phosphatidate cytidylyltransferase catalyzes the conversion of PA into CDP-diacylglycerol. Fifth, CDP-diacylglycerol--glycerol-3-phosphate 3-phosphatidyltransferase synthesizes phosphatidylglycerophosphate (PGP). Sixth, phosphatidylglycerophosphatase and protein-tyrosine phosphatase dephosphorylates PGP to form phosphatidylglycerol (PG). Last, cardiolipin synthase catalyzes the synthesis of cardiolipin by transferring a phosphatidyl group from a second CDP-diacylglycerol to PG. It requires a divalent metal cation cofactor.

## References
PMID 15057822, PMID 22673903, PMID 15489334, PMID 15632090